beta-Lactam resistance - Alteromonas mediterranea DE
KEGG pathway amc01501
Organism: Alteromonas mediterranea DE (Prokaryotes > Bacteria > other Gammaproteobacteria > Alteromonas)
Derived from the reference map by orthology, which does not show that the pathway is active here.
Only part of this genome's gene assignments is listed here.
Class: Human Diseases > Drug resistance: antimicrobial

The beta-lactam antibiotics are the most widely used group of antibiotics, which exert their effect by interfering with the structural crosslinking of peptidoglycans in bacterial cell walls. Over the past decades, a rapid increase in the number of beta-lactam-resistant clinical isolates is observed. Bacterial resistance to beta-lactam antibiotics can be achieved by any of the following strategies: producing inactivating enzymes called beta-lactamases, altering the beta-lactam targets of penicillin-binding proteins (PBPs), reducing transport of beta-lactams into the periplasmic space via changes in porins, and using the mechanisms for exclusion of beta-lactams by way of efflux pumps. Resistance may result from intrinsic properties of organisms, through gene mutations, and through plasmid- and transposon-specified genes.

## Interactions and regulation (reference wiring, genes placed by orthology)
- MADE_1008305 [nagZ] indirectly inhibits MADE_1014075 [blaI].
- MADE_1019495 [ampC] inhibits beta-Lactam antibiotics.
- beta-Lactam antibiotics inhibits mrcA and MADE_1003545 [tolC].

## Genes
- MADE_1008305: beta-hexosaminidase [K01207; EC 3.2.1.52]
- MADE_1019495: beta-lactamase [K01467; EC 3.5.2.6]
- MADE_1014075: beta-lactamase [K02171]
- mrcA (MADE_1002595): penicillin-binding protein 1A [K05366; EC 2.4.99.28, 3.4.16.4]
- MADE_1003545: outer membrane channel protein [K12340]
